One subsystem of Gut microbiome atlas model msp_0475, a genome-scale metabolic model of Prevotella sp. CAG:891 (metagenomic species pangenome msp_0475): 157 reactions.
The model file names no subsystems; reactions are grouped by the subsystem or pathway that their identifiers have in BiGG, VMH, KEGG or MetaCyc, so a group may be only a fragment of its pathway.

1. cytochrome-c oxidase (2 protons translocated), EC 1.9.3.1
   0.5 O2 [cytosol] + 4 H+ [cytosol] + 2 Cytochrome c2+ [cytosol] → H2O [cytosol] + 2 Cytochrome c3+ [cytosol] + 2 H+ [extracellularC]

2. t_Cl
   Cl- [boundary] ⇌ Cl- [cytosol]

3. t_Sulfate
   Sulfate [boundary] ⇌ Sulfate [cytosol]

4. t_Cu2+
   Cu2+ [boundary] ⇌ Cu2+ [cytosol]

5. t_Mg
   Mg [boundary] ⇌ Mg [cytosol]

6. t_Ca2+
   Ca2+ [boundary] ⇌ Ca2+ [cytosol]

7. t_NH3
   NH3 [boundary] ⇌ NH3 [cytosol]

8. t_H2O
   H2O [boundary] ⇌ H2O [cytosol]

9. t_Biomass
   Biomass [boundary] ⇌ Biomass [cytosol]

10. t_Butyrate
   Butyrate [boundary] ⇌ Butyrate [cytosol]

11. t_D-Lactate
   D-Lactate [boundary] ⇌ D-Lactate [cytosol]

12. t_Ethanol
   Ethanol [boundary] ⇌ Ethanol [cytosol]

13. t_Formate
   Formate [boundary] ⇌ Formate [cytosol]

14. t_H2
   H2 [boundary] ⇌ H2 [cytosol]

15. t_Nitrite
   Nitrite [boundary] ⇌ Nitrite [cytosol]

16. t_Phosphate
   Phosphate [boundary] ⇌ Phosphate [cytosol]

17. t_Propionate
   Propionate [boundary] ⇌ Propionate [cytosol]

18. t_O2
   O2 [boundary] ⇌ O2 [cytosol]

19. t_D-Glucose
   D-Glucose [boundary] ⇌ D-Glucose [cytosol]

20. t_CO2
   CO2 [boundary] ⇌ CO2 [cytosol]

21. t_Acetate
   Acetate [boundary] ⇌ Acetate [cytosol]

22. t_Succinate
   Succinate [boundary] ⇌ Succinate [cytosol]

23. t_(S,S)-2,3-Butanediol
   (S,S)-2,3-Butanediol [boundary] ⇌ (S,S)-2,3-Butanediol [cytosol]

24. t_BDOH
   BDOH [boundary] ⇌ BDOH [cytosol]

25. t_H2S
   H2S [boundary] ⇌ H2S [cytosol]

26. t_Fe2
   Fe2+ [boundary] ⇌ Fe2+ [cytosol]

27. t_fe3
   fe3 [boundary] ⇌ fe3 [cytosol]

28. t_Acetaldehyde
   Acetaldehyde [boundary] ⇌ Acetaldehyde [cytosol]

29. t_Adenosine
   Adenosine [boundary] ⇌ Adenosine [cytosol]

30. t_AMP
   AMP [boundary] ⇌ AMP [cytosol]

31. t_Amylotriose
   Amylotriose [boundary] ⇌ Amylotriose [cytosol]

32. t_BIOT
   BIOT [boundary] ⇌ BIOT [cytosol]

33. t_Choline
   Choline [boundary] ⇌ Choline [cytosol]

34. t_Cytidine
   Cytidine [boundary] ⇌ Cytidine [cytosol]

35. t_Cytosine
   Cytosine [boundary] ⇌ Cytosine [cytosol]

36. t_DAlanine
   D-Alanine [boundary] ⇌ D-Alanine [cytosol]

37. t_Deoxyadenosine
   Deoxyadenosine [boundary] ⇌ Deoxyadenosine [cytosol]

38. t_Deoxycytidine
   Deoxycytidine [boundary] ⇌ Deoxycytidine [cytosol]

39. t_Deoxyguanosine
   Deoxyguanosine [boundary] ⇌ Deoxyguanosine [cytosol]

40. t_Deoxyinosine
   Deoxyinosine [boundary] ⇌ Deoxyinosine [cytosol]

41. t_Deoxyuridine
   Deoxyuridine [boundary] ⇌ Deoxyuridine [cytosol]

42. t_DRibose
   D-Ribose [boundary] ⇌ D-Ribose [cytosol]

43. t_DSerine
   D-Serine [boundary] ⇌ D-Serine [cytosol]

44. t_GLUM
   GLUM [boundary] ⇌ GLUM [cytosol]

45. t_Glycerol
   Glycerol [boundary] ⇌ Glycerol [cytosol]

46. t_GSH
   GSH [boundary] ⇌ GSH [cytosol]

47. t_Guanine
   Guanine [boundary] ⇌ Guanine [cytosol]

48. t_H2S2O3
   H2S2O3 [boundary] ⇌ H2S2O3 [cytosol]

49. t_Heme
   Heme [boundary] ⇌ Heme [cytosol]

50. t_Homocysteine
   Homocysteine [boundary] ⇌ Homocysteine [cytosol]

51. t_HYXN
   HYXN [boundary] ⇌ HYXN [cytosol]

52. t_Inosine
   Inosine [boundary] ⇌ Inosine [cytosol]

53. t_LACT
   LACT [boundary] ⇌ LACT [cytosol]

54. t_LAlanine
   L-Alanine [boundary] ⇌ L-Alanine [cytosol]

55. t_LArabinose
   L-Arabinose [boundary] ⇌ L-Arabinose [cytosol]

56. t_LArginine
   L-Arginine [boundary] ⇌ L-Arginine [cytosol]

57. t_LAsparagine
   L-Asparagine [boundary] ⇌ L-Asparagine [cytosol]

58. t_LAspartate
   L-Aspartate [boundary] ⇌ L-Aspartate [cytosol]

59. t_LCysteine
   L-Cysteine [boundary] ⇌ L-Cysteine [cytosol]

60. t_LGlutamate
   L-Glutamate [boundary] ⇌ L-Glutamate [cytosol]

61. t_LGlutamine
   L-Glutamine [boundary] ⇌ L-Glutamine [cytosol]

62. t_LHistidine
   L-Histidine [boundary] ⇌ L-Histidine [cytosol]

63. t_LInositol
   L-Inositol [boundary] ⇌ L-Inositol [cytosol]

64. t_LIsoleucine
   L-Isoleucine [boundary] ⇌ L-Isoleucine [cytosol]

65. t_LLeucine
   L-Leucine [boundary] ⇌ L-Leucine [cytosol]

66. t_LLysine
   L-Lysine [boundary] ⇌ L-Lysine [cytosol]

67. t_LMethionine
   L-Methionine [boundary] ⇌ L-Methionine [cytosol]

68. t_LPhenylalanine
   L-Phenylalanine [boundary] ⇌ L-Phenylalanine [cytosol]

69. t_LThreonine
   L-Threonine [boundary] ⇌ L-Threonine [cytosol]

70. t_LTryptophan
   L-Tryptophan [boundary] ⇌ L-Tryptophan [cytosol]

71. t_LTyrosine
   L-Tyrosine [boundary] ⇌ L-Tyrosine [cytosol]

72. t_LValine
   L-Valine [boundary] ⇌ L-Valine [cytosol]

73. t_Maltose
   Maltose [boundary] ⇌ Maltose [cytosol]

74. t_Niacin
   Niacin [boundary] ⇌ Niacin [cytosol]

75. t_Ornithine
   Ornithine [boundary] ⇌ Ornithine [cytosol]

76. t_PPi
   PPi [boundary] ⇌ PPi [cytosol]

77. t_XAN
   XAN [boundary] ⇌ XAN [cytosol]

78. t_5Deoxyadenosine
   5'-Deoxyadenosine [boundary] ⇌ 5'-Deoxyadenosine [cytosol]

79. t_Acetoacetate
   Acetoacetate [boundary] ⇌ Acetoacetate [cytosol]

80. t_Calomide
   Calomide [boundary] ⇌ Calomide [cytosol]

81. t_Carnosine
   Carnosine [boundary] ⇌ Carnosine [cytosol]

82. t_Cbl
   Cbl [boundary] ⇌ Cbl [cytosol]

83. t_Citrate
   Citrate [boundary] ⇌ Citrate [cytosol]

84. t_CysGly
   Cys-Gly [boundary] ⇌ Cys-Gly [cytosol]

85. t_Glycine
   Glycine [boundary] ⇌ Glycine [cytosol]

86. t_Glycolaldehyde
   Glycolaldehyde [boundary] ⇌ Glycolaldehyde [cytosol]

87. t_LProline
   L-Proline [boundary] ⇌ L-Proline [cytosol]

88. t_Maltohexaose
   Maltohexaose [boundary] ⇌ Maltohexaose [cytosol]

89. t_Methanol
   Methanol [boundary] ⇌ Methanol [cytosol]

90. t_NAcetylDglucosamine
   N-Acetyl-D-glucosamine [boundary] ⇌ N-Acetyl-D-glucosamine [cytosol]

91. t_Putrescine
   Putrescine [boundary] ⇌ Putrescine [cytosol]

92. t_Pyridoxal
   Pyridoxal [boundary] ⇌ Pyridoxal [cytosol]

93. t_Riboflavin
   Riboflavin [boundary] ⇌ Riboflavin [cytosol]

94. t_Sorbitol
   Sorbitol [boundary] ⇌ Sorbitol [cytosol]

95. t_Spermidine
   Spermidine [boundary] ⇌ Spermidine [cytosol]

96. t_Sucrose
   Sucrose [boundary] ⇌ Sucrose [cytosol]

97. t_Thiamin
   Thiamin [boundary] ⇌ Thiamin [cytosol]

98. t_Thyminose
   Thyminose [boundary] ⇌ Thyminose [cytosol]

99. t_TRHL
   TRHL [boundary] ⇌ TRHL [cytosol]

100. t_Uracil
   Uracil [boundary] ⇌ Uracil [cytosol]

101. t_Uridine
   Uridine [boundary] ⇌ Uridine [cytosol]

102. t_Mn2+
   Mn2+ [boundary] ⇌ Mn2+ [cytosol]

103. t_Formaldehyde
   Formaldehyde [boundary] ⇌ Formaldehyde [cytosol]

104. t_Fumarate
   Fumarate [boundary] ⇌ Fumarate [cytosol]

105. t_Oxidized glutathione
   Oxidized glutathione [boundary] ⇌ Oxidized glutathione [cytosol]

106. t_Adenine
   Adenine [boundary] ⇌ Adenine [cytosol]

107. t_Nicotinamide
   Nicotinamide [boundary] ⇌ Nicotinamide [cytosol]

108. t_4-Hydroxybenzoate
   4-Hydroxybenzoate [boundary] ⇌ 4-Hydroxybenzoate [cytosol]

109. t_Co2+
   Co2+ [boundary] ⇌ Co2+ [cytosol]

110. t_D-Glutamate
   D-Glutamate [boundary] ⇌ D-Glutamate [cytosol]

111. t_Chorismate
   Chorismate [boundary] ⇌ Chorismate [cytosol]

112. t_Folate
   Folate [boundary] ⇌ Folate [cytosol]

113. t_N-Acetyl-D-mannosamine
   N-Acetyl-D-mannosamine [boundary] ⇌ N-Acetyl-D-mannosamine [cytosol]

114. t_Siroheme
   Siroheme [boundary] ⇌ Siroheme [cytosol]

115. t_Selenate
   Selenate [boundary] ⇌ Selenate [cytosol]

116. t_Menaquinone 7
   Menaquinone 7 [boundary] ⇌ Menaquinone 7 [cytosol]

117. NADH dehydrogenase (menaquinone-7 & 4 protons), EC 1.6.5.3
   NADH [cytosol] + 5 H+ [cytosol] + Menaquinone 7 [cytosol] → NAD [cytosol] + mql7 [cytosol] + 4 H+ [extracellularC]

118. NADH dehydrogenase (Menaquinone 7 & 2 protons)
   NADH [cytosol] + 3 H+ [cytosol] + Menaquinone 7 [cytosol] → NAD [cytosol] + mql7 [cytosol] + 2 H+ [extracellularC]

119. t_2-Demethylmenaquinone 8
   2-Demethylmenaquinone 8 [boundary] ⇌ 2-Demethylmenaquinone 8 [cytosol]

120. NADH dehydrogenase (demethylmenaquinone-8 & 3 protons) (periplasm), EC 1.6.5.3
   NADH [cytosol] + 2-Demethylmenaquinone 8 [cytosol] + H+ [extracellularC] → NAD [cytosol] + 2-Demethylmenaquinol 8 [cytosol]

121. NADH dehydrogenase (demethylmenaquinone-8 & 2.8 protons), EC 1.6.5.3
   NADH [cytosol] + 3.8 H+ [cytosol] + 2-Demethylmenaquinone 8 [cytosol] → NAD [cytosol] + 2-Demethylmenaquinol 8 [cytosol] + 2.8 H+ [extracellularC]

122. t_Menaquinone 8
   Menaquinone 8 [boundary] ⇌ Menaquinone 8 [cytosol]

123. NADH dehydrogenase (menaquinone-8 & 3 protons) (periplasm), EC 1.6.5.3
   NADH [cytosol] + 4 H+ [cytosol] + Menaquinone 8 [cytosol] → NAD [cytosol] + Menaquinol 8 [cytosol] + 3 H+ [extracellularC]

124. NADH dehydrogenase (menaquinone-8 & 2 protons), EC 1.6.5.3
   NADH [cytosol] + 3 H+ [cytosol] + Menaquinone 8 [cytosol] → NAD [cytosol] + Menaquinol 8 [cytosol] + 2 H+ [extracellularC]

125. t_Ubiquinone-8
   Ubiquinone-8 [boundary] ⇌ Ubiquinone-8 [cytosol]

126. t_2-Oxobutyrate
   2-Oxobutyrate [boundary] ⇌ 2-Oxobutyrate [cytosol]

127. t_3MOP
   3MOP [boundary] ⇌ 3MOP [cytosol]

128. t_ABEE
   ABEE [boundary] ⇌ ABEE [cytosol]

129. t_Neu5Ac
   Neu5Ac [boundary] ⇌ Neu5Ac [cytosol]

130. t_Glycerol-3-phosphate
   Glycerol-3-phosphate [boundary] ⇌ Glycerol-3-phosphate [cytosol]

131. t_H+
   H+ [boundary] ⇌ H+ [cytosol]

132. t_Nicotinamide ribonucleotide
   Nicotinamide ribonucleotide [boundary] ⇌ Nicotinamide ribonucleotide [cytosol]

133. t_PAN
   PAN [boundary] ⇌ PAN [cytosol]

134. t_Pyridoxal phosphate
   Pyridoxal phosphate [boundary] ⇌ Pyridoxal phosphate [cytosol]

135. t_Zn2+
   Zn2+ [boundary] ⇌ Zn2+ [cytosol]

136. t_1,2-Diacyl-sn-glycerol dioctadecanoyl
   1,2-Diacyl-sn-glycerol dioctadecanoyl [boundary] ⇌ 1,2-Diacyl-sn-glycerol dioctadecanoyl [cytosol]

137. t_meso-2,6-Diaminopimelate
   meso-2,6-Diaminopimelate [boundary] ⇌ meso-2,6-Diaminopimelate [cytosol]

138. t_L-Serine
   L-Serine [boundary] ⇌ L-Serine [cytosol]

139. t_D-Fructose
   D-Fructose [boundary] ⇌ D-Fructose [cytosol]

140. t_D-Mannose
   D-Mannose [boundary] ⇌ D-Mannose [cytosol]

141. t_Cholesterol
   Cholesterol [boundary] ⇌ Cholesterol [cytosol]

142. t_beta D-Galactose
   beta D-Galactose [boundary] ⇌ beta D-Galactose [cytosol]

143. t_L-Fucose
   L-Fucose [boundary] ⇌ L-Fucose [cytosol]

144. t_Arabinan
   Arabinan [boundary] ⇌ Arabinan [cytosol]

145. t_Starch
   Starch [boundary] ⇌ Starch [cytosol]

146. t_octanoate
   octanoate [boundary] ⇌ octanoate [cytosol]

147. t_Melibiose
   Melibiose [boundary] ⇌ Melibiose [cytosol]

148. t_Amylose
   Amylose [boundary] ⇌ Amylose [cytosol]

149. t_Raffinose_Melitose
   Melitose [boundary] ⇌ Melitose [cytosol]

150. t_Isovaleric_acid
   Isovaleric acid [boundary] ⇌ Isovaleric acid [cytosol]

151. t_H2O2
   H2O2 [boundary] ⇌ H2O2 [cytosol]

152. NADH dehydrogenase (ubiquinone-8 & 3 protons) (periplasm), EC 1.6.5.3
   NADH [cytosol] + 4 H+ [cytosol] + Ubiquinone-8 [cytosol] → NAD [cytosol] + Ubiquinol-8 [cytosol] + 3 H+ [extracellularC]

153. NADH:ubiquinone oxidoreductase, EC 1.6.5.3, 1.6.99.3
   QH2 [cytosol] → Q [cytosol] + 2 H+ [extracellularC]

154. NADH dehydrogenase (ubiquinone-8 & 4 protons), EC 1.6.5.3
   NADH [cytosol] + 5 H+ [cytosol] + Ubiquinone-8 [cytosol] → NAD [cytosol] + Ubiquinol-8 [cytosol] + 4 H+ [extracellularC]

155. NADH dehydrogenase (methylmenaquinone-7 & 4 protons), EC 1.6.5.3
   NADH [cytosol] + 5 H+ [cytosol] + methylmenaquinone 7 [cytosol] → NAD [cytosol] + methymenaquinol 7 [cytosol] + 4 H+ [extracellularC]

156. NADH dehydrogenase (ubiquinone-8 & 3.5 protons), EC 1.6.5.3
   NADH [cytosol] + 4.5 H+ [cytosol] + Ubiquinone-8 [cytosol] → NAD [cytosol] + Ubiquinol-8 [cytosol] + 3.5 H+ [extracellularC]

157. t_Sulfite
   Sulfite [boundary] ⇌ Sulfite [cytosol]

Subsystem: Transport